bin23.fa_assembly.RAST.mdl (vicru93/Community-scale-metabolic-modelling-in-AD), a genome-scale metabolic model of an organism or community that the file does not name: subsystems with one or two reactions
The model file names no subsystems; reactions are grouped by the subsystem or pathway that their identifiers have in BiGG, VMH, KEGG or MetaCyc, so a group may be only a fragment of its pathway.

Amino Acid Metabolism
1. aminopeptidase (rxn12637_c0), EC 3.4.13.18
   H2O + gly-asp-L <-> Glycine + L-Aspartate  (cytosol)
   Genes: (bin23.fa_assembly.RAST.CDS.456_mRNA and bin23.fa_assembly.RAST.CDS.573_mRNA and bin23.fa_assembly.RAST.CDS.573 and bin23.fa_assembly.RAST.CDS.456) or (bin23.fa_assembly.RAST.CDS.2529 and bin23.fa_assembly.RAST.CDS.2529_mRNA) or (bin23.fa_assembly.RAST.CDS.1522_mRNA and bin23.fa_assembly.RAST.CDS.1522)
2. methionyl aminopeptidase (rxn12634_c0)
   H2O + gly-glu-L <-> L-Glutamate + Glycine  (cytosol)
   Genes: (bin23.fa_assembly.RAST.CDS.456_mRNA and bin23.fa_assembly.RAST.CDS.573_mRNA and bin23.fa_assembly.RAST.CDS.573 and bin23.fa_assembly.RAST.CDS.456) or (bin23.fa_assembly.RAST.CDS.2529 and bin23.fa_assembly.RAST.CDS.2529_mRNA) or (bin23.fa_assembly.RAST.CDS.1522_mRNA and bin23.fa_assembly.RAST.CDS.1522)

S-adenosyl-L-methionine cycle I
1. S-ribosylhomocysteine lyase (rxn05958_c0), EC 4.4.1.21
   S-Ribosylhomocysteine -> Homocysteine + 4-5-dihydroxy-2-3-pentanedione  (cytosol)
   Genes: bin23.fa_assembly.RAST.CDS.737

Methionine Metabolism
1. L-Serine hydro-lyase (adding homocysteine) (rxn00953_c0), EC 4.2.1.22
   L-Serine + Homocysteine <-> H2O + Cystathionine  (cytosol)
   Genes: bin23.fa_assembly.RAST.CDS.2712_mRNA and bin23.fa_assembly.RAST.CDS.2712

Taurine and hypotaurine metabolism
1. ATP:acetate phosphotransferase (rxn00225_c0), EC 2.7.2.1, 2.7.2.15
   ATP + Acetate <-> ADP + Acetylphosphate  (cytosol)
   Genes: bin23.fa_assembly.RAST.CDS.2594 and bin23.fa_assembly.RAST.CDS.589 and bin23.fa_assembly.RAST.CDS.589_mRNA and bin23.fa_assembly.RAST.CDS.2594_mRNA and bin23.fa_assembly.RAST.CDS.639 and bin23.fa_assembly.RAST.CDS.639_mRNA
2. acetyl-CoA:phosphate acetyltransferase (rxn00173_c0), EC 2.3.1.8
   Phosphate + Acetyl-CoA <-> CoA + Acetylphosphate  (cytosol)
   Genes: bin23.fa_assembly.RAST.CDS.588 and bin23.fa_assembly.RAST.CDS.2595_mRNA and bin23.fa_assembly.RAST.CDS.588_mRNA and bin23.fa_assembly.RAST.CDS.2595

2-deoxy-D-glucose 6-phosphate degradation
1. 2-deoxy-D-gluconate 3-dehydrogenase (rxn02842_c0), EC 1.1.1.125
   NAD + 2-Deoxy-D-gluconate <-> NADH + H+ + 3-Dehydro-2-deoxy-D-gluconate  (cytosol)
   Genes: bin23.fa_assembly.RAST.CDS.591

Selenoamino acid metabolism
1. ATP:L-selenomethione S-adenosyltransferase (rxn03264_c0), EC 2.5.1.6
   H2O + ATP + Selenomethionine -> Phosphate + PPi + H+ + Se-Adenosylselenomethionine  (cytosol)
   Genes: bin23.fa_assembly.RAST.CDS.1956_mRNA and bin23.fa_assembly.RAST.CDS.1956

poly(ribitol phosphate) wall teichoic acid biosynthesis I (B. subtilis)
1. UDP-N-acetyl-D-mannosamine:N-acetyl-beta-D-glucosaminyldiphosphoundecaprenol beta-1,4-N-acetylmannosaminyltransferase (rxn03852_c0), EC 2.4.1.187
   UDP-N-acetyl-D-mannosamine + Undecaprenyl diphospho N-acetyl-glucosamine <-> UDP + N-Acetyl-beta-D-mannosaminyl-1,4-N-acetyl-D- glucosaminyldiphosphoundecaprenol  (cytosol)
   Genes: bin23.fa_assembly.RAST.CDS.1924 and bin23.fa_assembly.RAST.CDS.1924_mRNA

L-lysine biosynthesis I
1. L-Aspartate-4-semialdehyde hydro-lyase (adding pyruvate and cyclizing) (rxn01644_c0), EC 4.2.1.52
   Pyruvate + L-Aspartate4-semialdehyde -> 2 H2O + H+ + Dihydrodipicolinate  (cytosol)
   Genes: bin23.fa_assembly.RAST.CDS.1422_mRNA and bin23.fa_assembly.RAST.CDS.1467_mRNA and bin23.fa_assembly.RAST.CDS.1422 and bin23.fa_assembly.RAST.CDS.1467

Teichoic acid biosynthesis
1. trans-hexaprenyltranstransferase (rxn03891_c0), EC 2.5.1.-, 2.5.1.30
   Isopentenyldiphosphate + all-trans-Hexaprenyl diphosphate -> PPi + H+ + all-trans-Heptaprenyl diphosphate  (cytosol)
   Genes: bin23.fa_assembly.RAST.CDS.781 and bin23.fa_assembly.RAST.CDS.781_mRNA

Riboflavin metabolism
1. ATP:riboflavin 5'-phosphotransferase (rxn00392_c0), EC 2.7.1.26
   ATP + Riboflavin <-> ADP + FMN + H+  (cytosol)
   Genes: bin23.fa_assembly.RAST.CDS.26 and bin23.fa_assembly.RAST.CDS.906
2. ATP:FMN adenylyltransferase (rxn00122_c0), EC 2.7.7.2
   ATP + FMN -> PPi + FAD  (cytosol)
   Genes: bin23.fa_assembly.RAST.CDS.26 and bin23.fa_assembly.RAST.CDS.906

Carbon fixation in photosynthetic organisms
1. Sedoheptulose 1,7-bisphosphate D-glyceraldehyde-3-phosphate-lyase (rxn01334_c0), EC 4.1.2.13, 4.1.2.-
   Sedoheptulose 1,7-bisphosphate <-> Glycerone-phosphate + D-Erythrose4-phosphate  (cytosol)
   Genes: bin23.fa_assembly.RAST.CDS.541 and bin23.fa_assembly.RAST.CDS.541_mRNA
2. D-Fructose 6-phosphate:D-glyceraldehyde-3-phosphate glycolaldehyde transferase (rxn00785_c0), EC 2.2.1.1
   D-fructose-6-phosphate + Glyceraldehyde3-phosphate <-> D-Xylulose5-phosphate + D-Erythrose4-phosphate  (cytosol)
   Genes: (bin23.fa_assembly.RAST.CDS.481_mRNA and bin23.fa_assembly.RAST.CDS.481 and bin23.fa_assembly.RAST.CDS.1379_mRNA and bin23.fa_assembly.RAST.CDS.1379) or (bin23.fa_assembly.RAST.CDS.275_mRNA and bin23.fa_assembly.RAST.CDS.102 and bin23.fa_assembly.RAST.CDS.275 and bin23.fa_assembly.RAST.CDS.102_mRNA) or (bin23.fa_assembly.RAST.CDS.103 and bin23.fa_assembly.RAST.CDS.103_mRNA)

Murein Biosynthesis
1. murein D,D-carboxypeptidase (murein5p4p) (periplasm) (rxn08893_c0), EC 3.4.16.4
   H2O + two linked disacharide pentapeptide and tetrapeptide murein units (uncrosslinked, middle of chain) <-> D-Alanine + two linked disacharide tetrapeptide murein units (uncrosslinked, middle of chain)  (cytosol)
   Genes: bin23.fa_assembly.RAST.CDS.2618_mRNA and bin23.fa_assembly.RAST.CDS.2583 and bin23.fa_assembly.RAST.CDS.2583_mRNA and bin23.fa_assembly.RAST.CDS.2815 and bin23.fa_assembly.RAST.CDS.2618 and bin23.fa_assembly.RAST.CDS.935_mRNA and bin23.fa_assembly.RAST.CDS.1476_mRNA and bin23.fa_assembly.RAST.CDS.935 and bin23.fa_assembly.RAST.CDS.1476 and bin23.fa_assembly.RAST.CDS.2815_mRNA
2. murein D,D-carboxypeptidase (murein5px4p) (periplasm) (rxn08890_c0), EC 3.4.16.4
   H2O + two disacharide linked murein units, pentapeptide crosslinked tetrapeptide (A2pm->D-ala) (middle of chain) <-> D-Alanine + two disacharide linked murein units, tetrapeptide corsslinked tetrapeptide (A2pm->D-ala) (middle of chain)  (cytosol)
   Genes: bin23.fa_assembly.RAST.CDS.2618_mRNA and bin23.fa_assembly.RAST.CDS.2583 and bin23.fa_assembly.RAST.CDS.2583_mRNA and bin23.fa_assembly.RAST.CDS.2815 and bin23.fa_assembly.RAST.CDS.2618 and bin23.fa_assembly.RAST.CDS.935_mRNA and bin23.fa_assembly.RAST.CDS.1476_mRNA and bin23.fa_assembly.RAST.CDS.935 and bin23.fa_assembly.RAST.CDS.1476 and bin23.fa_assembly.RAST.CDS.2815_mRNA

Biotin metabolism
1. Biotin:CoA ligase (AMP-forming) (rxn00792_c0), EC 6.3.4.10, 6.3.4.11, 6.3.4.15, 6.2.1.11, 6.3.4.9
   ATP + BIOT -> PPi + Biotinyl-5-AMP  (cytosol)
   Genes: bin23.fa_assembly.RAST.CDS.2946
2. Biotinyl-5'-AMP:apo-[carboxylase] ligase (AMP-forming) (rxn06864_c0), EC 6.3.4.15, 6.3.4.11, 6.3.4.10, 6.3.4.9
   Biotinyl-5-AMP + Apo-[carboxylase] <-> AMP + H+ + Holo-[carboxylase]  (cytosol)
   Genes: bin23.fa_assembly.RAST.CDS.2946

superoxide radicals degradation
1. Superoxide:superoxide oxidoreductase (rxn00206_c0), EC 1.15.1.1
   O2 + H2O2 -> 2 H+ + 2 O2-  (cytosol)
   Genes: bin23.fa_assembly.RAST.CDS.2749_mRNA and bin23.fa_assembly.RAST.CDS.2749

Citric Acid Cycle
1. fumarate reductase (rxn08527_c0), EC 1.3.99.1
   Fumarate + Menaquinol 8 <-> Succinate + Menaquinone 8  (cytosol)
   Genes: bin23.fa_assembly.RAST.CDS.1884 and bin23.fa_assembly.RAST.CDS.1884_mRNA
2. fumarate reductase (rxn08528_c0), EC 1.3.99.1
   Fumarate + 2-Demethylmenaquinol 8 <-> Succinate + 2-Demethylmenaquinone 8  (cytosol)
   Genes: bin23.fa_assembly.RAST.CDS.1884 and bin23.fa_assembly.RAST.CDS.1884_mRNA

rubber biosynthesis
1. Farnesyl diphosphate:Isopentenyl diphosphate farnesyl cistransferase (rxn03843_c0), EC 2.5.1.-
   Isopentenyldiphosphate + Farnesyldiphosphate -> PPi + H+ + trans,trans,cis-Geranylgeranyl diphosphate  (cytosol)
   Genes: bin23.fa_assembly.RAST.CDS.605 and bin23.fa_assembly.RAST.CDS.605_mRNA

Cysteine Metabolism
1. Adenosine 3',5'-bisphosphate 3'-phosphohydrolase (rxn00137_c0), EC 3.1.3.7
   H2O + Adenosine 3-5-bisphosphate -> Phosphate + AMP  (cytosol)
   Genes: bin23.fa_assembly.RAST.CDS.908 and bin23.fa_assembly.RAST.CDS.908_mRNA

glycerol degradation V
1. Phosphoenolpyruvate:glycerone phosphotransferase (rxn00745_c0), EC 2.7.1.121
   Phosphoenolpyruvate + Glycerone <-> Pyruvate + Glycerone-phosphate  (cytosol)
   Genes: bin23.fa_assembly.RAST.CDS.420 and bin23.fa_assembly.RAST.CDS.420_mRNA

Fatty acid activation
1. fatty-acid--CoA ligase (hexadecenoate), peroxisomal (rxn09450_c0)
   ATP + CoA + hexadecenoate -> PPi + AMP + Hexadecenoyl-CoA  (cytosol)
   Genes: bin23.fa_assembly.RAST.CDS.484 and bin23.fa_assembly.RAST.CDS.484_mRNA
2. fatty-acid--CoA ligase (octadecenoate) (rxn09448_c0)
   ATP + CoA + octadecenoate -> PPi + AMP + Octadecenoyl-CoA  (cytosol)
   Genes: bin23.fa_assembly.RAST.CDS.484 and bin23.fa_assembly.RAST.CDS.484_mRNA

Glutathione metabolism
1. L-cysteinylglycine dipeptidase (rxn00650_c0), EC 3.4.11.2, 3.4.11.1, 3.4.13.18, 3.4.11.23, 3.4.13.-
   H2O + Cys-Gly <-> Glycine + L-Cysteine  (cytosol)
   Genes: (bin23.fa_assembly.RAST.CDS.2529 and bin23.fa_assembly.RAST.CDS.2529_mRNA) or (bin23.fa_assembly.RAST.CDS.1891 and bin23.fa_assembly.RAST.CDS.1891_mRNA)
2. glutathione gamma-glutamylaminopeptidase (rxn00350_c0), EC 2.3.2.2, 3.4.19.13
   L-Glutamate + Cys-Gly -> H2O + GSH  (cytosol)

heterolactic fermentation
1. rxn11040 (rxn11040_c0), EC 1.1.1.343, 1.1.1.44
   NAD + 6-Phospho-D-gluconate -> NADH + CO2 + D-Ribulose5-phosphate  (cytosol)
   Genes: bin23.fa_assembly.RAST.CDS.1155_mRNA and bin23.fa_assembly.RAST.CDS.1155

Carbohydrates and related molecules
1. 6-phospho-beta-glucosidase (rxn09992_c0)
   H2O + Salicin-6P -> D-glucose-6-phosphate + Saligenin  (cytosol)
   Genes: bin23.fa_assembly.RAST.CDS.2273 and bin23.fa_assembly.RAST.CDS.392 and bin23.fa_assembly.RAST.CDS.392_mRNA and bin23.fa_assembly.RAST.CDS.2273_mRNA

D-Alanine metabolism
1. alanine racemase (rxn00283_c0), EC 5.1.1.1
   L-Alanine <-> D-Alanine  (cytosol)
   Genes: (bin23.fa_assembly.RAST.CDS.2604_mRNA and bin23.fa_assembly.RAST.CDS.1223_mRNA and bin23.fa_assembly.RAST.CDS.2604 and bin23.fa_assembly.RAST.CDS.1223) or (bin23.fa_assembly.RAST.CDS.1123_mRNA and bin23.fa_assembly.RAST.CDS.1123)
2. D-AlanineD-Alanine ligase (ADP-forming) (rxn00851_c0), EC 6.3.2.4
   ATP + 2 D-Alanine -> ADP + Phosphate + H+ + Ala-Ala  (cytosol)
   Genes: bin23.fa_assembly.RAST.CDS.2368 and bin23.fa_assembly.RAST.CDS.2368_mRNA

aerobic respiration I (cytochrome c)
1. dihydronicotinamide adenine dinucleotide-coenzyme Q reductase (rxn08975_c0), EC 1.6.5.9, 1.6.5.2, 1.6.5.3
   NADH + H+ + Ubiquinone-8 -> NAD + Ubiquinol-8  (cytosol)
   Genes: bin23.fa_assembly.RAST.CDS.1921 and bin23.fa_assembly.RAST.CDS.1921_mRNA
2. fumarate reductase complex (i.e. FRD, involved in anaerobic respiration, repressed in aerobic respiration) (rxn09272_c0), EC 1.3.99.1, 1.3.5.1
   Succinate + Ubiquinone-8 -> Fumarate + Ubiquinol-8  (cytosol)
   Genes: bin23.fa_assembly.RAST.CDS.1884 and bin23.fa_assembly.RAST.CDS.1884_mRNA

ophiobolin F biosynthesis
1. geranylgeranyl-diphosphate:isopentenyl-diphosphate transtransferase (rxn05287_c0), EC 2.5.1.81
   Isopentenyldiphosphate + Geranylgeranyl diphosphate -> PPi + H+ + pendp  (cytosol)
   Genes: bin23.fa_assembly.RAST.CDS.781 and bin23.fa_assembly.RAST.CDS.781_mRNA

Phenylalanine metabolism
1. 4-hydroxy-2-oxopentanoate pyruvate-lyase (acetaldehyde-forming) (rxn00540_c0), EC 4.1.3.39
   Pyruvate + Acetaldehyde <-> 4-Hydroxy-2-oxovalerate  (cytosol)
   Genes: bin23.fa_assembly.RAST.CDS.2091 and bin23.fa_assembly.RAST.CDS.2091_mRNA
2. L-Phenylalanine:2-oxoglutarate aminotransferase (rxn00493_c0), EC 2.6.1.5, 2.6.1.1, 2.6.1.57, 2.6.1.9, 2.6.1.58
   2-Oxoglutarate + L-Phenylalanine <-> L-Glutamate + Phenylpyruvate  (cytosol)
   Genes: (bin23.fa_assembly.RAST.CDS.2888 and bin23.fa_assembly.RAST.CDS.1934 and bin23.fa_assembly.RAST.CDS.2157_mRNA and bin23.fa_assembly.RAST.CDS.2157 and bin23.fa_assembly.RAST.CDS.2888_mRNA) or bin23.fa_assembly.RAST.CDS.1934

Sulfur metabolism
1. adenosine 3',5'-bisphosphate,sulfite:oxidized-thioredoxin oxidoreductase (3'-phosphoadenosine-5'-phosphosulfate -forming) (rxn05239_c0), EC 1.8.4.8
   3-phosphoadenylylsulfate + trdrd -> Adenosine 3-5-bisphosphate + H+ + Sulfite + trdox  (cytosol)
   Genes: bin23.fa_assembly.RAST.CDS.1471 and bin23.fa_assembly.RAST.CDS.1351

Glycerolipid metabolism
1. ATP:glycerol 3-phosphotransferase (rxn00615_c0), EC 2.7.1.30
   ATP + Glycerol -> ADP + H+ + Glycerol-3-phosphate  (cytosol)
   Genes: bin23.fa_assembly.RAST.CDS.1723 and bin23.fa_assembly.RAST.CDS.190 and bin23.fa_assembly.RAST.CDS.190_mRNA and bin23.fa_assembly.RAST.CDS.1723_mRNA

L-methionine salvage from L-homocysteine
1. S-methylmethionine homocysteine transmethylase (rxn08703_c0), EC 2.1.1.10
   Homocysteine + S-Methyl-L-methionine <-> 2 L-Methionine + H+  (cytosol)
   Genes: bin23.fa_assembly.RAST.CDS.985 and bin23.fa_assembly.RAST.CDS.985_mRNA

Thiamine metabolism
1. 1-Deoxy-D-xylulose-5-phosphate pyruvate-lyase (carboxylating) (rxn03909_c0), EC 2.2.1.7
   Pyruvate + H+ + Glyceraldehyde3-phosphate -> CO2 + 1-deoxy-D-xylulose5-phosphate  (cytosol)
   Genes: bin23.fa_assembly.RAST.CDS.1983_mRNA and bin23.fa_assembly.RAST.CDS.1983
2. ATP:thiamine diphosphotransferase (rxn00440_c0), EC 2.7.6.2
   ATP + Thiamin -> AMP + TPP + H+  (cytosol)

long-chain fatty acid activation
1. acyl-coenzyme A ligase (rxn09449_c0), EC 6.2.1.3
   ATP + CoA + ocdca -> PPi + AMP + H+ + strcoa  (cytosol)
   Genes: bin23.fa_assembly.RAST.CDS.484 and bin23.fa_assembly.RAST.CDS.484_mRNA
2. acyl-coenzyme A ligase (rxn05736_c0), EC 6.2.1.3
   ATP + CoA + Myristic acid -> PPi + AMP + H+ + Myristoyl-CoA  (cytosol)
   Genes: bin23.fa_assembly.RAST.CDS.484 and bin23.fa_assembly.RAST.CDS.484_mRNA

Methionine and cysteine metabolism
1. O-Succinyl-L-homoserine succinate-lyase (adding cysteine) (rxn01816_c0), EC 2.5.1.48
   Succinate + H+ + Cystathionine <-> L-Cysteine + O-Succinyl-L-homoserine  (cytosol)
   Genes: bin23.fa_assembly.RAST.CDS.444 and bin23.fa_assembly.RAST.CDS.444_mRNA

Carbon fixation pathways in prokaryotes
1. Succinate:(acceptor) oxidoreductase (rxn00288_c0), EC 1.3.99.1
   FAD + Succinate + H+ -> Fumarate + FADH2  (cytosol)
   Genes: bin23.fa_assembly.RAST.CDS.1884 and bin23.fa_assembly.RAST.CDS.1884_mRNA

Nucleotide Metabolism
1. adenylate kinase (Inorganic triphosphate) (rxn10052_c0)
   AMP + Triphosphate <-> ADP + PPi  (cytosol)
   Genes: bin23.fa_assembly.RAST.CDS.572 and bin23.fa_assembly.RAST.CDS.572_mRNA

Aminobenzoate degradation
1. 4-Nitrophenyl phosphate phosphohydrolase (rxn02166_c0), EC 3.1.3.41, 3.1.3.1, 3.1.3.2
   H2O + 4-Nitrophenyl phosphate -> Phosphate + PNP  (cytosol)
   Genes: bin23.fa_assembly.RAST.CDS.2971_mRNA and bin23.fa_assembly.RAST.CDS.2971

9-decynoate biosynthesis
1. acyl-[acyl-carrier-protein] synthetase  (n-C10:0) (rxn08021_c0), EC 6.2.1.20
   ATP + Decanoate + ACP -> PPi + AMP + H+ + Decanoyl-ACP  (cytosol)
   Genes: bin23.fa_assembly.RAST.CDS.2892 and bin23.fa_assembly.RAST.CDS.2892_mRNA

Cofactor and Prosthetic Group Metabolism
1. hydrogen peroxide reductase (thioredoxin) (rxn09296_c0), EC 1.11.1.-
   H2O2 + trdrd -> 2 H2O + trdox  (cytosol)
   Genes: bin23.fa_assembly.RAST.CDS.2404_mRNA and bin23.fa_assembly.RAST.CDS.2404

sedoheptulose bisphosphate bypass
1. ATP:Sedoheptulose 7-phosphate 1-phosphotransferase (rxn01343_c0), EC 2.7.1.11
   ATP + Sedoheptulose7-phosphate -> ADP + H+ + Sedoheptulose 1,7-bisphosphate  (cytosol)
   Genes: bin23.fa_assembly.RAST.CDS.1441_mRNA and bin23.fa_assembly.RAST.CDS.1441

pentose phosphate pathway (oxidative branch) I
1. D-glucose-6-phosphate:NADP+ 1-oxidoreductase (rxn00604_c0), EC 1.1.1.49, 1.1.1.363
   NADP + D-glucose-6-phosphate -> NADPH + H+ + 6-phospho-D-glucono-1-5-lactone  (cytosol)
   Genes: bin23.fa_assembly.RAST.CDS.1154 and bin23.fa_assembly.RAST.CDS.1154_mRNA

Nucleotide Salvage Pathway
1. Nucleoside triphosphate pyrophosphorylase (dttp) (rxn09014_c0), EC 3.6.1.-
   H2O + TTP -> PPi + 2 H+ + dTMP  (cytosol)
   Genes: bin23.fa_assembly.RAST.CDS.1748 and bin23.fa_assembly.RAST.CDS.1748_mRNA
2. ATP aminohydrolase (rxn00064_c0), EC 3.5.4.18
   H2O + ATP + H+ -> NH3 + ITP  (cytosol)

pyruvate fermentation to acetate and lactate I
1. pyruvate:NAD+ 2-oxidoreductase (CoA-acetylating) (rxn00154_c0), EC 2.3.1.12, 1.2.1.-, 1.2.4.1, 1.8.1.4
   NAD + CoA + Pyruvate <-> NADH + CO2 + Acetyl-CoA  (cytosol)
   Genes: bin23.fa_assembly.RAST.CDS.228_mRNA and bin23.fa_assembly.RAST.CDS.229 and bin23.fa_assembly.RAST.CDS.229_mRNA and bin23.fa_assembly.RAST.CDS.38 and bin23.fa_assembly.RAST.CDS.38_mRNA and bin23.fa_assembly.RAST.CDS.228

S-methyl-5'-thioadenosine degradation III
1. S-methyl-5'-thioadenosine amidohydrolase (rxn16503_c0), EC 3.5.4.31
   H2O + H+ + 5-Methylthioadenosine <-> NH3 + 5'-Deoxy-5'-methylthioinosine  (cytosol)
   Genes: bin23.fa_assembly.RAST.CDS.2581 or bin23.fa_assembly.RAST.CDS.2581

superpathway of branched chain amino acid biosynthesis
1. (R)-2,3-Dihydroxy-3-methylbutanoate:NADP+ oxidoreductase (isomerizing) (rxn15466_c0), EC 1.1.1.86
   NADP + (2R)-2,3-dihydroxy-3-methylbutanoate <-> NADPH + H+ + (2S)-2-hydroxy-2-methyl-3-oxobutanoate  (cytosol)
   Genes: bin23.fa_assembly.RAST.CDS.748_mRNA and bin23.fa_assembly.RAST.CDS.748

bis(tungstenpterin) cofactor biosynthesis
1. tungstate transport via ABC system (periplasm) (rxn09333_c0), EC 7.3.2.g
   H2O [cytosol] + ATP [cytosol] + tungstate [extracellular space] -> ADP [cytosol] + Phosphate [cytosol] + H+ [cytosol] + tungstate [cytosol]
   Genes: bin23.fa_assembly.RAST.CDS.2353_mRNA and bin23.fa_assembly.RAST.CDS.2353

molybdenum cofactor biosynthesis
1. adenylyl-molybdopterin:molybdate molybdate transferase (AMP-forming) (rxn16583_c0), EC 2.10.1.1
   H+ + Molybdate + 5'-O-{[({[(5aR,8R,9aR)-2-amino-4-oxo-6-sulfanyl-7-sulfido-3,5,5a,8,9a,10-hexahydro-4H-pyrano[3,2-g]pteridin-8-yl]methoxy}phosphinato)oxy]phosphinato}adenosine -> H2O + AMP + Mo-molybdopterin  (cytosol)
   Genes: bin23.fa_assembly.RAST.CDS.2658_mRNA and bin23.fa_assembly.RAST.CDS.2658

methyl-coenzyme M oxidation to CO2
1. MERMBARK-RXN (rxn20187_c0), EC 1.5.98.-, 1.5.99.-
   H+ + 1-[4-({(1R)-1-[(6S,7S)-2-amino-5,7-dimethyl-4-oxo-3,4,5,6,7,8-hexahydropteridin-6-yl]ethyl}amino)phenyl]-5-O-[5-O-({[(2S)-4-carboxylato-1-{[(1S)-1,3-dicarboxylatopropyl]amino}-1-oxobutan-2-yl]oxy}phosphinato)-alpha-DD-ribofuranosyl]-1-deoxy-D-ribitol + Oxidized-Factor-F420 <-> 5,10-Methylene-H4SPT + Reduced-Factor-F420  (cytosol)
   Genes: bin23.fa_assembly.RAST.CDS.2375 and bin23.fa_assembly.RAST.CDS.2375_mRNA

methylerythritol phosphate pathway I
1. [c0] (rxn43581_c0), EC 1.17.7.3
   H2O + 1-Hydroxy-2-methyl-2-butenyl 4-diphosphate + Oxidized-flavodoxins <-> 2 H+ + 2-C-methyl-D-erythritol2-4-cyclodiphosphate + Reduced-flavodoxins  (cytosol)
   Genes: bin23.fa_assembly.RAST.CDS.1109_mRNA and bin23.fa_assembly.RAST.CDS.609_mRNA and bin23.fa_assembly.RAST.CDS.2659_mRNA and bin23.fa_assembly.RAST.CDS.609 and bin23.fa_assembly.RAST.CDS.2659 and bin23.fa_assembly.RAST.CDS.1109

UDP-N-acetyl-beta-L-fucosamine biosynthesis
1. UDP-2-acetamido-2,6-dideoxy-beta-L-talose 2-epimerase (rxn40418_c0), EC 5.1.3.28
   UDP-2-acetamido-2,6-dideoxy-beta-L-talose <-> UDP-2-acetamido-2,6-dideoxy-L-galactose(2-)  (cytosol)
   Genes: bin23.fa_assembly.RAST.CDS.978 and bin23.fa_assembly.RAST.CDS.1865 and bin23.fa_assembly.RAST.CDS.1865_mRNA and bin23.fa_assembly.RAST.CDS.978_mRNA

thioredoxin pathway
1. NADPH-thioredoxin reductase (rxn27318_c0), EC 1.8.1.9
   NADP + Red-Thioredoxin <-> NADPH + H+ + Ox-Thioredoxin  (cytosol)
   Genes: bin23.fa_assembly.RAST.CDS.2269_mRNA and bin23.fa_assembly.RAST.CDS.2269

thiazole biosynthesis I (facultative anaerobic bacteria)
1. [c0] (rxn43837_c0)
   C15812 + Adenylated-ThiS-Proteins + 2 Reducedferredoxin -> AMP + Sulfur-Carrier-Proteins-ThiI + C-terminal Gly-NH-CH(2)-C(O)SH residue + 2 Oxidizedferredoxin  (cytosol)
   Genes: bin23.fa_assembly.RAST.CDS.1373_mRNA and bin23.fa_assembly.RAST.CDS.1895_mRNA and bin23.fa_assembly.RAST.CDS.1373 and bin23.fa_assembly.RAST.CDS.1895

glycogen degradation I
1. maltodextrin phosphorylase (rxn26127_c0), EC 2.4.1.1
   Phosphate + Maltotetraose <-> Glucose-1-phosphate + Amylotriose  (cytosol)
   Genes: bin23.fa_assembly.RAST.CDS.2879 and bin23.fa_assembly.RAST.CDS.2879_mRNA

thiazole component of thiamine diphosphate biosynthesis I
1. cysteine:[ThiI sulfur-carrier protein]-L-cysteine sulfurtransferase desulfurase (rxn45692_c0)
   L-Cysteine + Sulfur-Carrier-Proteins-ThiI -> L-Alanine + C15812  (cytosol)
   Genes: bin23.fa_assembly.RAST.CDS.997_mRNA and bin23.fa_assembly.RAST.CDS.997 and bin23.fa_assembly.RAST.CDS.2305 and bin23.fa_assembly.RAST.CDS.2305_mRNA

Tryptophan metabolism
1. rxn02989 (rxn02989_c0)
   2-Amino-3-carboxymuconate semialdehyde -> H2O + Quinolinate  (cytosol)

aminopropanol phosphate biosynthesis II
1. L-2-amino-3-oxobutanoate decarboxylation (spontaneous) (rxn02666_c0)
   H+ + L-2-Amino-acetoacetate -> CO2 + Aminoacetone  (cytosol)

L-lysine degradation VII
1. RXN-8243 (rxn24718_c0)
   H2O2 + 2-Oxo-6-aminocaproate -> H2O + CO2 + 5-Aminopentanoate  (cytosol)

Transport, Nuclear
1. CoA transporter (rxn10832_c0)
   CoA [extracellular space] -> CoA [cytosol]

Fatty Acid Metabolism
1. Fatty acid oxidation (n-C16:1) (rxn10663_c0)
   7 NADH + PPi + AMP + 8 Acetyl-CoA + 2 H+ + 6 FADH2 -> 7 H2O + ATP + 7 NAD + 8 CoA + 6 FAD + hexadecenoate  (cytosol)
2. fatty acid synthase (n-C18:0) (rxn09429_c0)
   2 NADPH + 3 H+ + Malonyl-CoA + Palmitate -> H2O + 2 NADP + CoA + CO2 + ocdca  (cytosol)

enterobacterial common antigen biosynthesis
1. UDP-N-acetyl-D-glucosamine:undecaprenyl-phosphate N-acetyl-D-glucosamine phosphotransferase (rxn08040_c0), EC 2.7.8.33
   UDP-N-acetylglucosamine + Undecaprenylphosphate -> UMP + Undecaprenyl diphospho N-acetyl-glucosamine  (cytosol)

trehalose biosynthesis I
1. UDPglucose:D-glucose-6-phosphate 1-alpha-D-glucosyltransferase (rxn00605_c0), EC 2.4.1.15
   UDP + Trehalose 6-phosphate -> UDP-glucose + D-glucose-6-phosphate  (cytosol)